blankName (saracardoso/Metabolic_Models): Pentose phosphate pathway
Organism: Homo sapiens
29 reactions and 29 genes.

1. MAR04351, EC 5.3.1.6
   ribose-5-phosphate ⇌ ribulose-5-phosphate  (endoplasmic reticulum)
   Genes: RPIA
   Evidence: PMID 14690456, 14988808, 15234337, 2843500

2. MAR04354, EC 5.4.2.2, 5.4.2.7
   ribose-1-phosphate ⇌ ribose-5-phosphate  (cytosol)
   Genes: PGM1 or PGM2
   Evidence: PMID 14953458, 3023765, 5769188, 8050998

3. MAR04052, EC 2.7.6.1
   ATP + ribose-5-phosphate → AMP + H+ + PRPP  (cytosol)
   Genes: PRPS2 or PRPS1 or PRPS1L1
   Evidence: PMID 11101685, 7572345

4. MAR04350, EC 2.7.1.15
   ADP + H+ + ribose-5-phosphate ⇌ ATP + ribose  (cytosol)
   Genes: BABAM2 or RBKS
   Evidence: PMID 13295274, 17618002

5. MAR04841, EC 1.2.1.5
   H+ + NADH + ribose ⇌ NAD+ + ribitol  (cytosol)
   Genes: ALDH3B1 or ALDH3A1 or ALDH3B2 or ALDH1A3
   Evidence: PMID 15234337

6. MAR04352, EC 5.3.1.6
   ribose-5-phosphate ⇌ ribulose-5-phosphate  (cytosol)
   Genes: RPIA
   Evidence: PMID 14690456, 14988808, 15234337, 2843500

7. Ribulose 5-Phosphate 3-Epimerase (MAR08992), EC 5.1.3.1
   2 ribulose-5-phosphate ⇌ 2 D-xylulose-5-phosphate  (cytosol)
   Genes: RPE
   Evidence: PMID 4382012, 13575411

8. MAR04404, EC 2.2.1.1
   D-xylulose-5-phosphate + erythrose-4-phosphate ⇌ fructose-6-phosphate + GAP  (cytosol)
   Genes: TKTL1 or TKTL2 or TKT
   Evidence: PMID 234468, 2495942, 2843500, 3089282, 5141430, 7115375, 7154948, 9924800

9. MAR04565, EC 2.2.1.2
   GAP + sedoheptulose-7-phosphate ⇌ erythrose-4-phosphate + fructose-6-phosphate  (cytosol)
   Genes: TALDO1
   Evidence: PMID 8549825

10. MAR04398, EC 4.1.2.4
   2-deoxy-D-ribose-5-phosphate ⇌ acetaldehyde + GAP  (cytosol)
   Genes: DERA
   Evidence: PMID 4989681, 9226884

11. MAR04501, EC 2.2.1.1
   D-xylulose-5-phosphate + ribose-5-phosphate ⇌ GAP + sedoheptulose-7-phosphate  (cytosol)
   Genes: TKTL1 or TKTL2 or TKT
   Evidence: PMID 13385248, 2495942

12. MAR04567, EC 2.7.1.11
   ADP + H+ + sedoheptulose-1,7-bisphosphate ⇌ ATP + sedoheptulose-7-phosphate  (cytosol)
   Genes: PFKP or PFKL or PFKM
   Evidence: PMID 4084320, 4272358

13. MAR04477, EC 5.1.3.1
   D-xylulose-5-phosphate → ribulose-5-phosphate  (cytosol)
   Genes: RPE or RPEL1
   Evidence: PMID 15234337, 234468, 2843500 Closed in the default model.

14. MAR04568, EC 2.7.1.11
   H+ + sedoheptulose-1,7-bisphosphate + UDP → sedoheptulose-7-phosphate + UTP  (cytosol)
   Genes: PFKP or PFKL or PFKM
   Evidence: PMID 11945275 Closed in the default model.

15. MAR04710, EC 5.4.2.7
   2-deoxy-D-ribose-1-phosphate ⇌ 2-deoxy-D-ribose-5-phosphate  (cytosol)
   Genes: PGM2 or ST20
   Evidence: PMID 3023765

16. MAR08074, EC 2.7.1.15
   ATP + deoxyribose → 2-deoxy-D-ribose-5-phosphate + ADP + H+  (cytosol)
   Genes: BABAM2 or RBKS

17. L-Arabinitol 4-Dehydrogenase (MAR09992), EC 3.1.1.4
   NAD+ + D-Arabitol ⇌ H+ + L-xylulose + NADH  (cytosol)
   Evidence: PMID 16435225

18. Hydrolysis of Glycylphenylalanine (MAR11413)
   H2O + Glycyl-Phenylalanine → glycine + phenylalanine  (cytosol) Closed in the default model.

19. MAR04304, EC 1.1.1.49
   glucose-6-phosphate + NADP+ → glucono-1,5-lactone-6-phosphate + H+ + NADPH  (endoplasmic reticulum)
   Genes: G6PD
   Evidence: PMID 15774558, 16756494, 2753047, 4169027

20. MAR04623, EC 3.1.1.31
   glucono-1,5-lactone-6-phosphate + H2O → 6-phospho-D-gluconate + H+  (endoplasmic reticulum)
   Genes: H6PD or PGLS
   Evidence: PMID 3858849, 3932573, 6852020, 971315

21. MAR04473, EC 1.1.1.44
   6-phospho-D-gluconate + NADP+ → CO2 + NADPH + ribulose-5-phosphate  (endoplasmic reticulum)
   Genes: PGD
   Evidence: PMID 12398160, 1504088, 15558954, 16756494, 2753047, 3943305, 6212636, 7194116, 7225115, 7623792

22. MAR08653, EC 3.1.1.31
   glucono-1,5-lactone-6-phosphate + H+ + NADH ⇌ glucose-6-phosphate + NAD+  (endoplasmic reticulum)
   Genes: H6PD or PGLS

23. MAR04306, EC 1.1.1.49
   glucono-1,5-lactone-6-phosphate + H+ + NADPH ⇌ glucose-6-phosphate + NADP+  (cytosol)
   Genes: G6PD
   Evidence: PMID 15774558, 16756494, 2753047, 4169027

24. Glucose 6-Phosphate Dehydrogenase (MAR08971)
   3 glucose-6-phosphate + 3 NADP+ → 3 glucono-1,5-lactone-6-phosphate + 3 H+ + 3 NADPH  (cytosol)
   Genes: G6PD
   Evidence: PMID 4382012, 13575411

25. MAR04625, EC 3.1.1.31
   glucono-1,5-lactone-6-phosphate + H2O → 6-phospho-D-gluconate + H+  (cytosol)
   Genes: H6PD or PGLS
   Evidence: PMID 3858849, 3932573, 6852020, 971315

26. MAR04474, EC 1.1.1.44
   6-phospho-D-gluconate + NADP+ → CO2 + NADPH + ribulose-5-phosphate  (cytosol)
   Genes: PGD
   Evidence: PMID 12398160, 1504088, 15558954, 16756494, 2753047, 3943305, 6212636, 7194116, 7225115, 7623792

27. MAR04476, EC 2.3.1.57
   6-phospho-D-gluconate + ADP + H+ ⇌ ATP + D-gluconic acid  (cytosol)
   Genes: SAT1 or SAT2
   Evidence: PMID 10978316

28. Phosphogluconate Dehydrogenase (MAR08973), EC 1.1.1.44
   3 6-phospho-D-gluconate + 3 NADP+ → 3 CO2 + 3 NADPH + 3 ribulose-5-phosphate  (cytosol)
   Genes: PGD
   Evidence: PMID 4382012, 13575411

29. 6-Phosphogluconolactonase (MAR08985), EC 3.1.1.31
   3 glucono-1,5-lactone-6-phosphate + 3 H2O → 3 6-phospho-D-gluconate + 3 H+  (cytosol)
   Genes: PGLS
   Evidence: PMID 4382012, 13575411